Vitamin A metabolism in Streptococcus mutans OMZ175
Subsystem of AGORA2 Streptococcus mutans OMZ175, a genome-scale metabolic model of Streptococcus mutans OMZ175, version 2.01. It holds 4 reactions and 5 genes.

1. Retinol Dehydrogenase (All-Trans), EC 1.1.1.1, 1.1.1.105
   NAD+ + All-trans-Retinol <-> H+ + NADH + All-trans-Retinal  (cytosol)
   Genes: SMU109_RS02505 or SMU109_RS09530

2. Retinol Isomerase (11-Cis), EC 5.2.1.7
   All-trans-Retinol <-> 11-cis-retinol  (cytosol)
   Genes: tpiA

3. Long-Chain-Alcohol O-Fatty-Acyltransferase, EC 2.3.1.75, 2.3.1.76, 2.3.1.135
   Palmitoyl-CoA (n-C16:0CoA) + 11-cis-retinol <-> 11-Cis-Retinyl-Palmitate + CoA  (cytosol)
   Genes: SMU109_RS03485 or WP_002270565.1

4. Acyl-CoA:retinol O-acyltransferase
   Acyl coenzyme A + All-trans-Retinol <-> Retinyl Ester + CoA + H+  (cytosol)
   Genes: SMU109_RS03485 or WP_002270565.1

Genes: SMU109_RS03485, WP_002270565.1, SMU109_RS02505, SMU109_RS09530, tpiA